Glutamine, Glutamate, Aspartate and Asparagine Biosynthesis in Escherichia coli K-12
Subsystem of Escherichia coli K12 SEED model (ModelSEED/ProjectNotebooks), a genome-scale metabolic model of Escherichia coli K-12. It holds 9 reactions and 12 genes.

1. L-Glutamine amidohydrolase (rxn00189), EC 3.5.1.2
   H2O + L-Glutamine => NH3 + L-Glutamate  (cytosol)
   Genes: (peg.1511) or (peg.481)

2. L-Glutamate:ammonia ligase (ADP-forming) (rxn00187), EC 6.3.1.2
   ATP + NH3 + L-Glutamate => ADP + Phosphate + L-Glutamine + H+  (cytosol)
   Genes: peg.3790

3. L-aspartate:L-glutamine amido-ligase (AMP-forming) (rxn00416), EC 6.3.5.4
   H2O + ATP + L-Aspartate + L-Glutamine => PPi + AMP + L-Glutamate + L-Asparagine  (cytosol)
   Genes: peg.664

4. L-Glutamate racemase (rxn00193), EC 5.1.1.3
   L-Glutamate <=> D-Glutamate  (cytosol)
   Genes: peg.3887

5. L-Aspartate:2-oxoglutarate aminotransferase (rxn00260), EC 2.6.1.1
   2-Oxoglutarate + L-Aspartate <=> L-Glutamate + Oxaloacetate  (cytosol)
   Genes: peg.913

6. L-Glutamate:NADP+ oxidoreductase (transaminating) (rxn00085), EC 1.4.1.13
   NADP + 2 L-Glutamate <=> NADPH + 2-Oxoglutarate + L-Glutamine + H+  (cytosol)
   Genes: peg.3155 and peg.3156

7. L-Asparagine amidohydrolase (rxn00342), EC 3.5.1.1
   H2O + L-Asparagine => NH3 + L-Aspartate  (cytosol)
   Genes: (peg.1750) or (peg.2908)

8. L-Aspartate ammonia-lyase (rxn00347), EC 3.5.1.38
   L-Aspartate <=> NH3 + Fumarate  (cytosol)
   Genes: peg.4050

9. L-Aspartate:ammonia ligase (AMP-forming) (rxn00340), EC 6.3.1.1
   ATP + NH3 + L-Aspartate => PPi + AMP + L-Asparagine  (cytosol)
   Genes: peg.3681

Genes: peg.1511, peg.481, peg.3790, peg.3887, peg.4050, peg.913, peg.664, peg.1750, peg.2908, peg.3155, peg.3156, peg.3681